# Glycerophospholipid metabolism - Lacticaseibacillus rhamnosus LOCK900
KEGG pathway lro00564
Organism: Lacticaseibacillus rhamnosus LOCK900 (Prokaryotes > Bacteria > Bacilli > Lacticaseibacillus)
The steps and any description are KEGG's general ones. This genome's genes are matched to them by orthology.
Class: Metabolism > Lipid metabolism

Reactions:
* Phosphatidate => CDP-diacylglycerol. CTP + Phosphatidate <=> Diphosphate + CDP-diacylglycerol (R01799, EC 2.7.7.41). Catalysed by phosphatidate cytidylyltransferase: LOCK900_1567.
* 1,2-Diacyl-sn-glycerol => Phosphatidate. ATP + 1,2-Diacyl-sn-glycerol <=> ADP + Phosphatidate (R02240, EC 2.7.1.107). Catalysed by diacylglycerol kinase (ATP): LOCK900_0993.
* sn-Glycero-3-phosphocholine => sn-Glycerol 3-phosphate + Choline. sn-Glycero-3-phosphocholine + H2O <=> Choline + sn-Glycerol 3-phosphate (R01030, EC 3.1.4.46). Catalysed by glycerophosphoryl diester phosphodiesterase: LOCK900_0743, LOCK900_1733, LOCK900_2756.
* sn-Glycerol 3-phosphate <=> Glycerone phosphate. sn-Glycerol 3-phosphate + NAD+ <=> Glycerone phosphate + NADH + H+ (R00842, EC 1.1.1.94). Catalysed by glycerol-3-phosphate dehydrogenase (NAD(P)+): LOCK900_0878.
* 1-Acyl-sn-glycerol 3-phosphate => Phosphatidate. Phosphatidate + CoA <=> 1-Acyl-sn-glycerol 3-phosphate + Acyl-CoA (R02241, EC 2.3.1.51). Catalysed by 1-acyl-sn-glycerol-3-phosphate acyltransferase: LOCK900_1575.
* sn-Glycerol 3-phosphate <=> Glycerone phosphate. sn-Glycerol 3-phosphate + NADP+ <=> Glycerone phosphate + NADPH + H+ (R00844, EC 1.1.1.94). Catalysed by glycerol-3-phosphate dehydrogenase (NAD(P)+): LOCK900_0878.
* sn-Glycerol 3-phosphate <=> Glycerone phosphate. sn-Glycerol 3-phosphate + Oxygen <=> Glycerone phosphate + Hydrogen peroxide (R00846, EC 1.1.3.21). Catalysed by alpha-glycerophosphate oxidase: LOCK900_0586.
* sn-Glycerol 3-phosphate => 1-Acyl-sn-glycerol 3-phosphate. Acyl phosphate + sn-Glycerol 3-phosphate <=> 1-Acyl-sn-glycerol 3-phosphate + Orthophosphate (R12241, EC 2.3.1.275). Catalysed by acyl phosphate:glycerol-3-phosphate acyltransferase: LOCK900_1390.
* sn-Glycero-3-phosphoethanolamine => Ethanolamine + sn-Glycerol 3-phosphate. sn-Glycero-3-phosphoethanolamine + H2O <=> Ethanolamine + sn-Glycerol 3-phosphate (R01470, EC 3.1.4.46). Catalysed by glycerophosphoryl diester phosphodiesterase: LOCK900_0743, LOCK900_1733, LOCK900_2756.
* CDP-diacylglycerol => Phosphatidylglycerophosphate. CDP-diacylglycerol + sn-Glycerol 3-phosphate <=> CMP + Phosphatidylglycerophosphate (R01801, EC 2.7.8.5). Catalysed by CDP-diacylglycerol---glycerol-3-phosphate 3-phosphatidyltransferase: LOCK900_0847.
* Phosphatidylglycerophosphate => Phosphatidylglycerol. Phosphatidylglycerophosphate + H2O <=> Phosphatidylglycerol + Orthophosphate (R02029, EC 3.1.3.27). Catalysed by phosphatidylglycerophosphatase: LOCK900_1679.
* Phosphatidylglycerol => Cardiolipin. 2 Phosphatidylglycerol <=> Cardiolipin + Glycerol (R07390, EC 2.7.8.-). Catalysed by cardiolipin synthase A/B: LOCK900_1242, LOCK900_1444.
